One subsystem of Generic genome-scale metabolic model of Homo sapiens (QuantitativeBiology/ai-hackathon-humangem), a genome-scale metabolic model of Homo sapiens: 23 reactions and 27 genes.

reaction | equation | compartment | EC | gene rule | PMID
ATP:D-glyceraldehyde 3-phosphotransferase | ATP + glyceraldehyde => ADP + D-glyceraldehyde 3-phosphate + H+ | cytosol | 2.7.1.28 | - | 12125098
Aldehyde Reductase | D-glucitol + NAD+ <=> glucose + H+ + NADH | cytosol | 1.1.1.21 | - | 9537432
D-Glucitol:NADP+ 1-oxidoreductase | D-glucitol + NADP+ <=> glucose + H+ + NADPH | cytosol | 1.1.1.21 | AKR1B1 | -
D-Glucitol:NAD+ 2-oxidoreductase | D-glucitol + NAD+ <=> fructose + H+ + NADH | cytosol | 1.1.1.14 | SORD | -
ATP:D-fructose 1-phosphotransferase | ATP + fructose => ADP + fructose-1-phosphate + H+ | cytosol | 2.7.1.3 | KHK | 2996495, 7833921
D-fructose 1-phosphate D-glyceraldehyde-3-phosphate-lyase | DHAP + glyceraldehyde <=> fructose-1-phosphate | cytosol | 4.1.2.13 | ALDOC or ALDOB or ALDOA | 5114731, 5655259, 6054986
fructose phosphorylation | ATP + fructose => ADP + fructose-3-phosphate + H+ | cytosol | 2.7.1.- | FN3K or FGGY | -
ATP:D-fructose 6-phosphotransferase | ATP + fructose => ADP + fructose-6-phosphate + H+ | cytosol | 2.7.1.1 | HKDC1 or HK1 or HK2 or HK3 | 16906315, 7061426, 7150652, 8717435
6-phosphofructo-2-kinase (fructose-6-phosphate) | ATP + fructose-6-phosphate => ADP + fructose-2,6-bisphosphate + H+ | cytosol | 2.7.1.105 | PFKFB4 or PFKFB2 or PFKFB1 or PFKFB3 | 7506254, 7688733
beta-D-fructose-2,6-bisphosphate 2-phosphohydrolase | fructose-2,6-bisphosphate + H2O => fructose-6-phosphate + Pi | cytosol | 3.1.3.46, 3.1.3.11 | TIGAR or PFKFB4 or PFKFB2 or PFKFB1 or PFKFB3 | 11245921, 12379646, 15170386, 15581487, 16316985, 2837207
D-mannose-6-phosphate aldose-ketose-isomerase | fructose-6-phosphate <=> mannose-6-phosphate | cytosol | 5.3.1.8 | MPI | 10571009, 12231825, 15033941, 2085314, 7702210, 8381960
D-mannose 6-phosphate 1,6-phosphomutase | mannose-6-phosphate => mannose-1-phosphate | cytosol | 5.4.2.8 | PMM1 or PMM2 | 10593562, 12889654, 15361947
FAM20B glycosaminoglycan xylosylkinase (mannose-1-phosphate) | ATP + mannose-1-phosphate => ADP + D-mannose-1,6-bisphosphate + H+ | cytosol | 2.7.1.- | FAM20B | 10085245
GDP:D-mannose-1-phosphate guanylyltransferase | GDP + H+ + mannose-1-phosphate => GDP-mannose + Pi | cytosol | 2.7.7.22, 2.7.7.13 | GMPPA and GMPPB | 13876695
GDP-alpha-D-mannose 4,6-hydro-lyase (GDP-4-dehydro-alpha-D-rhamnose-forming) | GDP-mannose => GDP-4-dehydro-6-deoxy-D-mannose + H2O | cytosol | 4.2.1.47 | GMDS | 9893952
GDP-L-fucose:NADP+ 4-oxidoreductase (3,5-epimerizing) | GDP-4-dehydro-6-deoxy-D-mannose + H+ + NADH => GDP-L-fucose + NAD+ | cytosol | 1.1.1.271 | GFUS | 10410995, 2428310, 9603974
GDP-L-fucose:NADP+ 4-oxidoreductase (3,5-epimerizing) | GDP-4-dehydro-6-deoxy-D-mannose + H+ + NADPH => GDP-L-fucose + NADP+ | cytosol | 1.1.1.271 | GFUS | -
GTP:alpha-D-mannose-1-phosphate guanylyltransferase | GTP + H+ + mannose-1-phosphate => GDP-mannose + PPi | cytosol | 2.7.7.13 | GMPPA and GMPPB | 10025667, 8549746, 9451026
FAM20B glycosaminoglycan xylosylkinase (D-glucitol) | ATP + D-glucitol => ADP + H+ + sorbitol-3-phosphate | cytosol | 2.7.1.- | FAM20B | 2211634
ATP:6-deoxy-L-galactose 1-phosphotransferase | 6-deoxy-L-galactose + ATP <=> ADP + H+ + L-fucose-1-phosphate | cytosol | 2.7.1.52 | FCSK | 12056818, 12413479
GTP:beta-L-fucose-1-phosphate guanylyltransferase | GTP + H+ + L-fucose-1-phosphate => GDP-L-fucose + PPi | cytosol | 2.7.7.30 | FPGT | 5646162, 6251080
L-fucose aldose-ketose-isomerase | 6-deoxy-L-galactose => L-fuculose | cytosol | 5.3.1.25 | - | 457669, 5050937
ATP:D-mannose 6-phosphotransferase | ATP + mannose => ADP + H+ + mannose-6-phosphate | cytosol | 2.7.1.1 | HKDC1 or HK1 or HK2 or HK3 | 16906315, 7061426, 7150652, 8717435

Genes: PFKFB4, PFKFB2, PFKFB1, PFKFB3, KHK, SORD, AKR1B1, FAM20B, FN3K, FGGY, HKDC1, HK1, HK2, HK3, ALDOC, ALDOB, ALDOA, MPI, PMM1, PMM2, GMPPA, GMPPB, GMDS, GFUS, FPGT, FCSK, TIGAR

Subsystem: Fructose and mannose metabolism